DvH_core_0626_SEED_model (TANG-Wentao/SRP_MetabolicModel): Glycolysis / Gluconeogenesis
Organism: an organism or community that the file does not name
15 reactions and 28 genes.
The model file names no subsystems; reactions are grouped by the subsystem or pathway that their identifiers have in BiGG, VMH, KEGG or MetaCyc, so a group may be only a fragment of its pathway.

reaction | equation | compartment | EC | gene rule | PMID
rxn00459_c0: 2 phospho D glycerate hydro lyase phosphoenolpyruvate forming | 2-Phospho-D-glycerate → Phosphoenolpyruvate + H2O | cytosol_0 | 4.2.1.11 | DVU0322 | -
rxn00148_c0: ATP pyruvate 2 O phosphotransferase | Phosphoenolpyruvate + ADP + H+ → Pyruvate + ATP | cytosol_0 | 2.7.1.40 | DVU2514 | -
rxn00011_c0: pyruvate thiamin diphosphate acetaldehydetransferase decarboxylating | TPP + H+ + Pyruvate → 2-Hydroxyethyl-ThPP + CO2 | cytosol_0 | 1.2.4.1, 2.2.1.6, 4.1.1.1 | (DVU1377 or DVU0626 or DVU0361) and (DVU0360 or DVU1376) | -
rxn00499_c0: (S)-Lactate:NAD+ oxidoreductase | L-Lactate + NAD → Pyruvate + H+ + NADH | cytosol_0 | 1.1.1.27 | DVU0600 | -
rxn00543_c0: Ethanol:NAD+ oxidoreductase | NAD + Ethanol → NADH + Acetaldehyde + H+ | cytosol_0 | 1.1.1.1, 1.1.1.71 | DVU2396 or DVU2405 or DVU2885 or DVU2905 | -
rxn00747_c0: D glyceraldehyde 3 phosphate aldose ketose isomerase | Glyceraldehyde3-phosphate → Glycerone-phosphate | cytosol_0 | 5.3.1.1 | DVU1677 | -
rxn00781_c0: D-Glyceraldehyde-3-phosphate:NAD+ oxidoreductase(phosphorylating) | Phosphate + Glyceraldehyde3-phosphate + NAD → H+ + 1,3-Bisphospho-D-glycerate + NADH | cytosol_0 | 1.2.1.12, 1.2.1.59 | DVU0565 or DVU2144 | -
rxn01106_c0: 2-Phospho-D-glycerate 2,3-phosphomutase | 2-Phospho-D-glycerate → 3-Phosphoglycerate | cytosol_0 | 5.4.2.1, 5.4.2.11, 5.4.2.12 | DVU1550 or DVU2935 or DVU0889 or DVU1619 | -
rxn01100_c0: ATP:3-phospho-D-glycerate 1-phosphotransferase | ATP + 3-Phosphoglycerate → ADP + 1,3-Bisphospho-D-glycerate | cytosol_0 | 2.7.2.3 | DVU2529 | -
rxn01169_c0: ATP beta D glucose 6 phosphotransferase | beta-D-Glucose + ATP → beta-D-Glucose 6-phosphate + ADP + H+ | cytosol_0 | 2.7.1.1, 2.7.1.2 | DVU1035 | -
rxn02380_c0: beta-D-Glucose 6-phosphate ketol-isomerase | beta-D-Glucose 6-phosphate → D-fructose-6-phosphate | cytosol_0 | 5.3.1.9 | DVU3222 | -
rxn01977_c0: alpha-D-Glucose 6-phosphate ketol-isomerase | D-glucose-6-phosphate → beta-D-Glucose 6-phosphate | cytosol_0 | 5.1.3.15, 5.3.1.9 | DVU3222 | -
rxn00172_c0: Acetate:CoA ligase (ADP-forming) | Phosphate + ADP + Acetyl-CoA → ATP + CoA + Acetate | cytosol_0 | 6.2.1.13 | DVU0373 or DVU0585 | -
rxn00175_c0: Acetate:CoA ligase (AMP-forming) | ATP + CoA + Acetate → H+ + PPi + AMP + Acetyl-CoA | cytosol_0 | 6.2.1.1 | DVU0748 or DVU2250 or DVU2969 | -
rxn13974_c0: pyruvate:ferredoxin 2-oxidoreductase (CoA-acetylating) | 2 H+ + CO2 + 2 Reducedferredoxin + Acetyl-CoA → 2 Oxidizedferredoxin + Pyruvate + CoA | cytosol_0 | 1.2.7.1, 1.2.7.- | DVU3025 | -

Genes: DVU1377, DVU0626, DVU0361, DVU0360, DVU1376, DVU2514, DVU0373, DVU0585, DVU0748, DVU2250, DVU2969, DVU0322, DVU0600, DVU2396, DVU2405, DVU2885, DVU2905, DVU1677, DVU0565, DVU2144, DVU2529, DVU1550, DVU2935, DVU0889, DVU1619, DVU1035, DVU3222, DVU3025